One subsystem of iML1515_standlized (Lactobacillus_reuteri_MM41A_GEM), a genome-scale metabolic model of Escherichia coli str. K-12 substr. MG1655: 6 reactions and 9 genes.
The model file names no subsystems; reactions are grouped by the subsystem or pathway that their identifiers have in BiGG, VMH, KEGG or MetaCyc, so a group may be only a fragment of its pathway.

reaction | equation | compartment | EC | gene rule | PMID
Glutaminase | L-Glutamine + H2O → L-Glutamate + Ammonium | periplasm | 1.4.1.13, 1.4.7.1, 3.5.1.2, 3.5.1.38, 4.3.3.6, 6.3.4.2, 6.3.5.2, 6.3.5.4, 6.3.5.5 | ansB [b2957] | -
Glutaminase | L-Glutamine + H2O → L-Glutamate + Ammonium | cytosol | 1.4.1.13, 1.4.7.1, 3.5.1.2, 3.5.1.38, 4.3.3.6, 6.3.4.2, 6.3.5.2, 6.3.5.4, 6.3.5.5 | glsA [b0485] or glsB [b1524] | -
Glutamate Decarboxylase | L-Glutamate + H+ → 4-Aminobutanoate + CO2 | cytosol | 4.1.1.15 | gadA [b3517] or gadB [b1493] | -
Glutamate dehydrogenase (NADP) | L-Glutamate + H2O + NADP+ ⇌ 2-Oxoglutarate + H+ + NADPH + Ammonium | cytosol | 1.4.1.13, 1.4.1.3, 1.4.1.4 | gdhA [b1761] or (gltD [b3213] and gltB [b3212]) | -
Glutamate synthase (NADPH) | 2-Oxoglutarate + L-Glutamine + H+ + NADPH → 2 L-Glutamate + NADP+ | cytosol | 1.4.1.13 | gltD [b3213] and gltB [b3212] | -
Glutamine synthetase | ATP + L-Glutamate + Ammonium → ADP + L-Glutamine + H+ + Phosphate | cytosol | 6.3.1.2 | glnA [b3870] | -

Genes: glsA, glsB, gadA, gadB, ansB, gdhA, gltD, gltB, glnA

Subsystem: Glutamate metabolism